One subsystem of iYL1228 strain model KP12778, a genome-scale metabolic model of Klebsiella pneumoniae strain KP12778: 2 reactions.

Boundary reactions, cytosol, both ways: DNA; DNA 5-methylcytosine.

Subsystem: Intracellular source/sink